Geraniol degradation in Escherichia coli O103H2 str 12009
Subsystem of AGORA2 Escherichia coli O103H2 str 12009, a genome-scale metabolic model of Escherichia coli O103H2 str 12009, version 2.01. It holds 4 reactions and 9 genes.

- Geranyl diphosphate + H2O <=> (3R)-Linalool + Diphosphate in the cytosol. geranyl-diphosphate diphosphate-lyase [(3R)-linalool-forming], encoded by ECO103_RS05335 or WP_000424181.1.
- H2O + NAD+ + trans-Citral <=> Geranic acid + 2 H+ + NADH in the cytosol. geranial:NAD+ oxidoreductase, encoded by ECO103_RS21930 or WP_000799956.1 or WP_001289165.1.
- 3-Hydroxy-5-methylhex-4-enoyl-CoA + NAD+ <=> 5-Methyl-3-oxo-4-hexenoyl-CoA + H+ + NADH in the cytosol. 3-hydroxy-5-methylhex-4-enoyl-CoA:NAD+ oxidoreductase, encoded by ECO103_RS22845 or ECO103_RS14775.
- 3-Hydroxy-3-(4-methylpent-3-en-1-yl)glutaryl-CoA <=> 7-Methyl-3-oxo-6-octenoyl-CoA + Acetate in the cytosol. 3-hydroxy-3-(4-methylpent-3-en-1-yl)glutaryl-CoA acetate-lyase, encoded by WP_000224714.1 or ECO103_RS20915.